Propanoate metabolism in an organism or community that the file does not name
Subsystem of The Consensus Genome-Scale Metabolic Model of Yeast (ModelSEED/ModelSEEDDatabase), a genome-scale metabolic model of an organism or community that the file does not name. It holds 23 reactions and 22 genes.

1. 4-aminobutyrate transaminase, EC 2.6.1.19
   2-oxoglutarate + gamma-aminobutyrate => L-glutamate + succinic semialdehyde  (cytoplasm)
   Genes: COBRAProtein337 [UGA1]
   Evidence: PMID 10590462

2. acetyl-CoA synthetase, EC 6.2.1.1
   acetate + ATP + coenzyme A => acetyl-CoA + AMP + diphosphate  (cytoplasm)
   Genes: COBRAProtein13 [ACS1] or COBRAProtein605 [ACS2]
   Evidence: PMID 8910545

3. acetyl-CoA C-acetyltransferase, EC 2.3.1.9
   2 acetyl-CoA <=> acetoacetyl-CoA + coenzyme A  (cytoplasm)
   Genes: COBRAProtein843 [ERG10]

4. acetyl-CoA carboxylase, reaction, EC 6.3.4.14
   acetyl-CoA + ATP + bicarbonate => ADP + H+ + malonyl-CoA + phosphate  (cytoplasm)
   Genes: COBRAProtein142 [BPL1] and COBRAProtein752 [ACC1]

5. acetyl-CoA synthetase, EC 6.2.1.1
   acetate + ATP + coenzyme A => acetyl-CoA + AMP + diphosphate  (mitochondrion)
   Genes: COBRAProtein13 [ACS1]

6. acetyl-CoA C-acetyltransferase, EC 2.3.1.9
   2 acetyl-CoA <=> acetoacetyl-CoA + coenzyme A  (mitochondrion)
   Genes: COBRAProtein843 [ERG10]

7. acetyl-Coa carboxylase, EC 6.3.4.14, 6.4.1.2
   acetyl-CoA + ATP + bicarbonate => ADP + H+ + malonyl-CoA + phosphate  (mitochondrion)
   Genes: COBRAProtein692 [HFA1]
   Evidence: PMID 14761959

8. acetyl-CoA synthetase nuclear, EC 6.2.1.1
   acetate + ATP + coenzyme A => acetyl-CoA + AMP + diphosphate  (nucleus)
   Genes: COBRAProtein605 [ACS2]
   Evidence: PMID 16857587

9. aconitase, EC 4.2.1.79
   2-methylcitrate <=> (2S,3R)-3-hydroxybutane-1,2,3-tricarboxylic acid  (mitochondrion)
   Genes: COBRAProtein882 [PDH1]
   Evidence: PMID 16332871

10. glycine cleavage system, EC 1.4.4.2, 1.8.1.4, 2.1.2.10
   L-glycine + NAD + THF => 5,10-methylenetetrahydrofolate + ammonium + carbon dioxide + NADH  (mitochondrion)
   Genes: COBRAProtein12 [GCV3] and COBRAProtein160 [GCV1] and COBRAProtein290 [LPD1] and COBRAProtein689 [GCV2]

11. itaconate-CoA ligase (ADP-forming), EC 6.2.1.5
   ATP + coenzyme A + itaconate <=> ADP + itaconyl-CoA + phosphate  (mitochondrion)
   Genes: COBRAProtein372 [LSC2] and COBRAProtein805 [LSC1]
   Evidence: PMID 9874242

12. L-lactaldehyde:NADP+ 1-oxidoreductase, EC 1.1.1.-, 1.1.1.21, 1.1.1.265, 1.1.1.283
   H+ + methylglyoxal + NADPH => (S)-lactaldehyde + NADP(+)  (cytoplasm)
   Genes: COBRAProtein416 [GRE3] or COBRAProtein784 [GRE2]
   Evidence: PMID 12722185

13. pyruvate dehydrogenase, EC 1.2.4.1, 1.8.1.4, 2.3.1.12
   coenzyme A + NAD + pyruvate => acetyl-CoA + carbon dioxide + NADH  (mitochondrion)
   Genes: COBRAProtein83 [PDB1] and COBRAProtein285 [PDA1] and COBRAProtein290 [LPD1] and COBRAProtein364 [PDX1] and COBRAProtein722 [LAT1]
   Evidence: PMID 8433986

14. tetrahydrofolate aminomethyltransferase, EC 1.4.4.2, 1.8.1.4, 2.1.2.10
   5,10-methenyl-THF + H2O => 5-formyltetrahydrofolic acid + H+  (mitochondrion)
   Genes: COBRAProtein12 [GCV3] and COBRAProtein160 [GCV1] and COBRAProtein290 [LPD1] and COBRAProtein689 [GCV2]

15. glycine-cleavage complex (lipoamide), EC 1.4.4.2, 1.8.1.4, 2.1.2.10
   H+ + L-glycine + lipoamide => carbon dioxide + S(8)-aminomethyldihydrolipoamide  (mitochondrion)
   Genes: COBRAProtein12 [GCV3] and COBRAProtein160 [GCV1] and COBRAProtein290 [LPD1] and COBRAProtein689 [GCV2]

16. glycine-cleavage system (lipoamide), EC 1.4.4.2, 1.8.1.4, 2.1.2.10
   S(8)-aminomethyldihydrolipoamide + THF => 5,10-methylenetetrahydrofolate + ammonium + dihydrolipoamide  (mitochondrion)
   Genes: COBRAProtein12 [GCV3] and COBRAProtein160 [GCV1] and COBRAProtein290 [LPD1] and COBRAProtein689 [GCV2]

17. glycine-cleavage complex (lipoamide), EC 1.2.4.2, 1.4.4.2, 1.8.1.4, 2.1.2.10, 2.3.1.61
   dihydrolipoamide + NAD => H+ + lipoamide + NADH  (mitochondrion)
   Genes: (COBRAProtein12 [GCV3] and COBRAProtein160 [GCV1] and COBRAProtein290 [LPD1] and COBRAProtein689 [GCV2]) or (COBRAProtein176 [KGD2] and COBRAProtein290 [LPD1] and COBRAProtein446 [KGD1])

18. oxoglutarate dehydrogenase (lipoamide), EC 1.2.4.2, 1.8.1.4, 2.3.1.61
   2-oxoglutarate + H+ + lipoamide => carbon dioxide + S(8)-succinyldihydrolipoamide  (mitochondrion)
   Genes: COBRAProtein176 [KGD2] and COBRAProtein290 [LPD1] and COBRAProtein446 [KGD1]
   Evidence: PMID 10224250

19. oxoglutarate dehydrogenase (dihydrolipoamide S-succinyltransferase), EC 1.2.4.2, 1.8.1.4, 2.3.1.61
   coenzyme A + S(8)-succinyldihydrolipoamide => dihydrolipoamide + succinyl-CoA  (mitochondrion)
   Genes: COBRAProtein176 [KGD2] and COBRAProtein290 [LPD1] and COBRAProtein446 [KGD1]
   Evidence: PMID 2178788

20. succinate-CoA ligase (ADP-forming), EC 6.2.1.5
   ADP + phosphate + succinyl-CoA => ATP + coenzyme A + succinate  (mitochondrion)
   Genes: COBRAProtein372 [LSC2] and COBRAProtein805 [LSC1]
   Evidence: PMID 9874242

21. glycine-cleavage complex (lipoylprotein), EC 1.4.4.2, 1.8.1.4, 2.1.2.10
   H+ + L-glycine + lipoylprotein => carbon dioxide + S(8)-aminomethyldihydrolipoylprotein  (mitochondrion)
   Genes: COBRAProtein12 [GCV3] and COBRAProtein160 [GCV1] and COBRAProtein290 [LPD1] and COBRAProtein689 [GCV2]

22. glycine-cleavage complex (lipoylprotein), EC 1.4.4.2, 1.8.1.4, 2.1.2.10
   S(8)-aminomethyldihydrolipoylprotein + THF => 5,10-methylenetetrahydrofolate + ammonium + dihydrolipoylprotein  (mitochondrion)
   Genes: COBRAProtein12 [GCV3] and COBRAProtein160 [GCV1] and COBRAProtein290 [LPD1] and COBRAProtein689 [GCV2]

23. glycine-cleavage complex (lipoylprotein), EC 1.4.4.2, 1.8.1.4, 2.1.2.10
   dihydrolipoylprotein + NAD => H+ + lipoylprotein + NADH  (mitochondrion)
   Genes: COBRAProtein12 [GCV3] and COBRAProtein160 [GCV1] and COBRAProtein290 [LPD1] and COBRAProtein689 [GCV2]